Fatty acid biosynthesis in Clostridium sp. CL-2 (metagenomic species pangenome msp_1820)
Subsystem of Gut microbiome atlas model msp_1820, a genome-scale metabolic model of Clostridium sp. CL-2 (metagenomic species pangenome msp_1820). It holds 29 reactions.
The model file names no subsystems; reactions are grouped by the subsystem or pathway that their identifiers have in BiGG, VMH, KEGG or MetaCyc, so a group may be only a fragment of its pathway.

1. Acetyl-CoA:carbon-dioxide ligase (ADP-forming), EC 6.4.1.2
   ATP + Acetyl-CoA + H2CO3 ⇌ ADP + Phosphate + H+ + Malonyl-CoA  (cytosol)

2. malonyl-ACP:[acyl-carrier-protein] transferase, EC 2.3.1.0, 2.3.1.39, 2.3.1.85, 2.3.1.86
   Malonyl-CoA + ACP ⇌ CoA + Malonyl-acyl-carrierprotein-  (cytosol)

3. Octanoyl-[acyl-carrier protein]:malonyl-[acyl-carrier-protein], EC 2.3.1.41, 2.3.1.85, 2.3.1.86, 2.3.1.179, 2.3.1.180
   H+ + Octanoyl-ACP + Malonyl-acyl-carrierprotein- → CO2 + 3-oxodecanoyl-acp + ACP  (cytosol)

4. (3R)-3-Hydroxydecanoyl-[acyl-carrier-protein]:NADP+ oxidoreductase, EC 1.1.1.100, 2.3.1.85, 2.3.1.86
   NADPH + H+ + 3-oxodecanoyl-acp → NADP + (R)-3-Hydroxydecanoyl-[acyl-carrier protein]  (cytosol)

5. (3R)-3-Hydroxybutanoyl-[acyl-carrier-protein] hydro-lyase, EC 2.3.1.85, 2.3.1.86, 4.2.1.58, 4.2.1.60, 4.2.1.61
   (R)-3-Hydroxydecanoyl-[acyl-carrier protein] ⇌ H2O + (2E)-Decenoyl-[acp]  (cytosol)

6. Tetradecanoyl-[acyl-carrier protein]:malonyl-[acyl-carrier-protein], EC 2.3.1.41, 2.3.1.85, 2.3.1.86, 2.3.1.179, 2.3.1.180
   H+ + Myristoyl-ACP + Malonyl-acyl-carrierprotein- → CO2 + 3-oxohexadecanoyl-acp + ACP  (cytosol)

7. (3R)-3-Hydroxypalmitoyl-[acyl-carrier-protein]:NADP+ oxidoreductase, EC 1.1.1.100, 2.3.1.85, 2.3.1.86
   NADPH + H+ + 3-oxohexadecanoyl-acp → NADP + R-3-hydroxypalmitoyl-acyl-carrierprotein-  (cytosol)

8. (3R)-3-Hydroxypalmitoyl-[acyl-carrier-protein] hydro-lyase, EC 2.3.1.85, 2.3.1.86, 4.2.1.61
   R-3-hydroxypalmitoyl-acyl-carrierprotein- ⇌ H2O + (2E)-Hexadecenoyl-[acp]  (cytosol)

9. dodecanoyl-[acyl-carrier-protein]:malonyl-[acyl-carrier-protein], EC 2.3.1.41, 2.3.1.85, 2.3.1.86, 2.3.1.179, 2.3.1.180
   H+ + Dodecanoyl-ACP + Malonyl-acyl-carrierprotein- → CO2 + 3-oxotetradecanoyl-acp + ACP  (cytosol)

10. (3R)-3-Hydroxytetradecanoyl-[acyl-carrier-protein]:NADP+, EC 1.1.1.100, 2.3.1.85, 2.3.1.86
   NADPH + H+ + 3-oxotetradecanoyl-acp → NADP + HMA  (cytosol)

11. (3R)-3-Hydroxypalmitoyl-[acyl-carrier-protein] hydro-lyase, EC 2.3.1.85, 2.3.1.86, 4.2.1.61
   HMA ⇌ H2O + (2E)-Tetradecenoyl-[acp]  (cytosol)

12. butyryl-[acyl-carrier protein]:malonyl-[acyl-carrier-protein], EC 2.3.1.41, 2.3.1.85, 2.3.1.86, 2.3.1.179, 2.3.1.180
   H+ + Butyryl-ACP + Malonyl-acyl-carrierprotein- → CO2 + 3-Oxohexanoyl-[acp] + ACP  (cytosol)

13. (3R)-3-Hydroxyhexanoyl-[acyl-carrier-protein]:NADP+ oxidoreductase, EC 1.1.1.100, 2.3.1.85, 2.3.1.86
   NADPH + H+ + 3-Oxohexanoyl-[acp] → NADP + D-3-Hydroxyhexanoyl-[acp]  (cytosol)

14. (3R)-3-Hydroxybutanoyl-[acyl-carrier-protein] hydro-lyase, EC 2.3.1.85, 2.3.1.86, 4.2.1.58
   D-3-Hydroxyhexanoyl-[acp] ⇌ H2O + (2E)-Hexenoyl-[acp]  (cytosol)

15. Acyl-[acyl-carrier-protein]:malonyl-[acyl-carrier-protein], EC 2.3.1.41, 2.3.1.85, 2.3.1.86, 2.3.1.179, 2.3.1.180
   H+ + Malonyl-acyl-carrierprotein- + Acetyl-ACP → CO2 + Acetoacetyl-ACP + ACP  (cytosol)

16. (3R)-3-Hydroxybutanoyl-[acyl-carrier protein]:NADP+ oxidoreductase, EC 1.1.1.100, 2.3.1.85, 2.3.1.86
   NADP + (R)-3-Hydroxybutanoyl-[acyl-carrier protein] ⇌ NADPH + H+ + Acetoacetyl-ACP  (cytosol)

17. Decanoyl-[acyl-carrier protein]:malonyl-[acyl-carrier-protein], EC 2.3.1.41, 2.3.1.85, 2.3.1.86, 2.3.1.179, 2.3.1.180
   H+ + Decanoyl-ACP + Malonyl-acyl-carrierprotein- → CO2 + 3-oxododecanoyl-acp + ACP  (cytosol)

18. (3R)-3-Hydroxydodecanoyl-[acyl-carrier-protein]:NADP+ oxidoreductase, EC 1.1.1.100, 2.3.1.85, 2.3.1.86
   NADPH + H+ + 3-oxododecanoyl-acp → NADP + D-3-Hydroxydodecanoyl-[acp]  (cytosol)

19. (3R)-3-Hydroxybutanoyl-[acyl-carrier-protein] hydro-lyase, EC 2.3.1.85, 2.3.1.86, 4.2.1.58, 4.2.1.60, 4.2.1.61
   D-3-Hydroxydodecanoyl-[acp] ⇌ H2O + (2E)-Dodecenoyl-[acp]  (cytosol)

20. hexanoyl-[acyl-carrier protein]:malonyl-[acyl-carrier-protein], EC 2.3.1.41, 2.3.1.85, 2.3.1.86, 2.3.1.179, 2.3.1.180
   H+ + Hexanoyl-ACP + Malonyl-acyl-carrierprotein- → CO2 + 3-oxooctanoyl-acp + ACP  (cytosol)

21. (3R)-3-Hydroxyoctanoyl-[acyl-carrier-protein]:NADP+ oxidoreductase, EC 1.1.1.100, 2.3.1.85, 2.3.1.86
   NADPH + H+ + 3-oxooctanoyl-acp → NADP + (R)-3-Hydroxyoctanoyl-[acyl-carrier protein]  (cytosol)

22. (3R)-3-Hydroxybutanoyl-[acyl-carrier-protein] hydro-lyase, EC 2.3.1.85, 2.3.1.86, 4.2.1.58, 4.2.1.59, 4.2.1.61
   (R)-3-Hydroxyoctanoyl-[acyl-carrier protein] ⇌ H2O + (2E)-Octenoyl-[acp]  (cytosol)

23. Palmitate:CoA ligase (AMP-forming), EC 6.2.1.3
   ATP + CoA + H+ + Palmitate → PPi + AMP + Palmitoyl-CoA  (cytosol)

24. (3R)-3-Hydroxybutanoyl-[acyl-carrier-protein] hydro-lyase, EC 4.2.1.58
   (R)-3-Hydroxybutanoyl-[acyl-carrier protein] ⇌ H2O + But-2-enoyl-[acyl-carrier protein]  (cytosol)

25. Dodecanoyl-[acyl-carrier-protein] hydrolase, EC 3.1.2.21, 3.1.2.14
   H2O + Dodecanoyl-ACP → H+ + ddca + ACP  (cytosol)

26. 3oxoacyl-acp reductase (c18:0), EC 1.1.1.100
   NADPH + H+ + 3-Oxostearoyl-[acp] → NADP + 3-Hydroxystearoyl-[acp]  (cytosol)

27. 3hydroxyacyl-acp dehydratase (c18:0), EC 4.2.1.-
   H2O + (2E)-Octadecenoyl-[acp] → 3-Hydroxystearoyl-[acp]  (cytosol)

28. fatty-acyl-ACP hydrolase, EC 3.1.2.14, 3.1.2.-
   H2O + Decanoyl-ACP → H+ + Decanoate + ACP  (cytosol)

29. fatty-acyl-ACP hydrolase, EC 3.1.2.14, 3.1.2.-
   H2O + Octanoyl-ACP → H+ + octanoate + ACP  (cytosol)